Amino sugar and nucleotide sugar metabolism - Neisseria meningitidis G2136 (serogroup B)
KEGG pathway nmd00520
Organism: Neisseria meningitidis G2136 (serogroup B) (Prokaryotes > Bacteria > Betaproteobacteria > Neisseria)
The steps and any description are KEGG's general ones. This genome's genes are matched to them by orthology.
Only part of this genome's gene assignments is listed here.
Class: Metabolism > Glycan biosynthesis and metabolism

UDP-MurNAc biosynthesis, Fru-6P => UDP-MurNAc (module M00995, complete in this genome):
(1) D-Fructose 6-phosphate => D-Glucosamine 6-phosphate. L-Glutamine + D-Fructose 6-phosphate <=> L-Glutamate + D-Glucosamine 6-phosphate (R00768, EC 2.6.1.16). Catalysed by glutamine---fructose-6-phosphate transaminase (isomerizing): glmS (NMBG2136_0032).
(2) D-Glucosamine 6-phosphate <=> alpha-D-Glucosamine 1-phosphate. alpha-D-Glucosamine 1-phosphate <=> D-Glucosamine 6-phosphate (R02060, EC 5.4.2.10). Catalysed by phosphoglucosamine mutase: glmM (NMBG2136_1566).
(3) alpha-D-Glucosamine 1-phosphate => N-Acetyl-alpha-D-glucosamine 1-phosphate. Acetyl-CoA + alpha-D-Glucosamine 1-phosphate <=> CoA + N-Acetyl-alpha-D-glucosamine 1-phosphate (R05332, EC 2.3.1.157). Catalysed by bifunctional UDP-N-acetylglucosamine pyrophosphorylase / glucosamine-1-phosphate N-acetyltransferase: glmU (NMBG2136_0039).
(4) N-Acetyl-alpha-D-glucosamine 1-phosphate => UDP-N-acetyl-alpha-D-glucosamine. UTP + N-Acetyl-alpha-D-glucosamine 1-phosphate <=> Diphosphate + UDP-N-acetyl-alpha-D-glucosamine (R00416, EC 2.7.7.23). Catalysed by bifunctional UDP-N-acetylglucosamine pyrophosphorylase / glucosamine-1-phosphate N-acetyltransferase: glmU.
(5) UDP-N-acetyl-alpha-D-glucosamine => UDP-N-acetyl-3-(1-carboxyvinyl)-D-glucosamine. Phosphoenolpyruvate + UDP-N-acetyl-alpha-D-glucosamine <=> UDP-N-acetyl-3-(1-carboxyvinyl)-D-glucosamine + Orthophosphate (R00660, EC 2.5.1.7). Catalysed by UDP-N-acetylglucosamine 1-carboxyvinyltransferase: murA (NMBG2136_0011).
(6) UDP-N-acetyl-3-(1-carboxyvinyl)-D-glucosamine => UDP-N-acetylmuramate. UDP-N-acetylmuramate + NAD+ <=> UDP-N-acetyl-3-(1-carboxyvinyl)-D-glucosamine + NADH + H+ (R03191, EC 1.3.1.98). Catalysed by UDP-N-acetylmuramate dehydrogenase: murB (NMBG2136_0759). Alternatively: UDP-N-acetylmuramate + NADP+ <=> UDP-N-acetyl-3-(1-carboxyvinyl)-D-glucosamine + NADPH + H+ (R03192, EC 1.3.1.98). Catalysed by UDP-N-acetylmuramate dehydrogenase: murB.

UDP-Glc biosynthesis, Glc => UDP-Glc (module M00549, complete in this genome):
(1) alpha-D-Glucose => alpha-D-Glucose 6-phosphate. ATP + alpha-D-Glucose <=> ADP + alpha-D-Glucose 6-phosphate (R01786, EC 2.7.1.2). Catalysed by glucokinase: glk (NMBG2136_1288).
(2) alpha-D-Glucose 6-phosphate <=> D-Glucose 1-phosphate. Reaction R00959.
(3) D-Glucose 1-phosphate <=> UDP-glucose. UTP + D-Glucose 1-phosphate <=> Diphosphate + UDP-glucose (R00289, EC 2.7.7.9). Catalysed by UTP--glucose-1-phosphate uridylyltransferase: galU (NMBG2136_0576).

Further reactions:
- 1,6-Anhydro-N-acetyl-beta-muramate => N-Acetylmuramic acid 6-phosphate. ATP + 1,6-Anhydro-N-acetyl-beta-muramate + H2O <=> ADP + N-Acetylmuramic acid 6-phosphate (R12755, EC 2.7.1.170). Catalysed by anhydro-N-acetylmuramic acid kinase: NMBG2136_1724.
- UDP-glucose <=> UDP-alpha-D-galactose (R00291, EC 5.1.3.2). Catalysed by UDP-glucose 4-epimerase: NMBG2136_0065, NMBG2136_0079.
- D-Glucose 1-phosphate => dTDP-glucose. dTTP + D-Glucose 1-phosphate <=> Diphosphate + dTDP-glucose (R02328, EC 2.7.7.24). Catalysed by glucose-1-phosphate thymidylyltransferase: NMBG2136_0063, NMBG2136_0081.
- D-Mannose => D-Mannose 6-phosphate. Protein N(pi)-phospho-L-histidine + D-Mannose <=> Protein histidine + D-Mannose 6-phosphate (R02630, EC 2.7.1.191). Catalysed by mannose PTS system EIIA component: NMBG2136_1947.

Modules complete in this genome:
- UDP-Glc biosynthesis, Glc => UDP-Glc (M00549)
- UDP-GlcNAc biosynthesis, prokaryotes, Fru-6P => UDP-GlcNAc (M00909)
- UDP-MurNAc biosynthesis, Fru-6P => UDP-MurNAc (M00995)
- UDP-MurNAc biosynthesis, anhMurNAc => UDP-MurNAc (M00996)
